One subsystem of pcLactis_Model (pcLactis), a genome-scale metabolic model of Lactococcus cremoris subsp. cremoris MG1363: 578 reactions and 1 gene (part 1 of 5).

reaction | equation | compartment | EC | gene rule | PMID
R_TU1G1R_1002_degradation | 155 ATP C10H12N5O13P3 + 775 H2O + TU1G1R_1002 → 202 AMP C10H12N5O7P + 775 H+ + 155 Phosphate + 155 ADP C10H12N5O10P2 + 189 UMP C9H11N2O9P + 101 CMP C9H12N3O8P + UTP C9H11N2O15P3 + 128 GMP C10H12N5O8P | cytosol | - | mRNA_Degradation_Complex_Enzyme_c | -
R_TU1G1R_1004_degradation | 244 ATP C10H12N5O13P3 + 1225 H2O + TU1G1R_1004 → 311 AMP C10H12N5O7P + 1225 H+ + 245 Phosphate + 245 ADP C10H12N5O10P2 + 287 UMP C9H11N2O9P + 180 CMP C9H12N3O8P + 202 GMP C10H12N5O8P | cytosol | - | mRNA_Degradation_Complex_Enzyme_c | -
R_TU1G1R_100_degradation | 250 ATP C10H12N5O13P3 + 1252 H2O + TU1G1R_100 → 309 AMP C10H12N5O7P + 1252 H+ + 251 Phosphate + 251 ADP C10H12N5O10P2 + 283 UMP C9H11N2O9P + 193 CMP C9H12N3O8P + 216 GMP C10H12N5O8P | cytosol | - | mRNA_Degradation_Complex_Enzyme_c | -
R_TU1G1R_1014_degradation | 288 ATP C10H12N5O13P3 + 1443 H2O + TU1G1R_1014 → 377 AMP C10H12N5O7P + 1443 H+ + 289 Phosphate + 289 ADP C10H12N5O10P2 + 339 UMP C9H11N2O9P + 189 CMP C9H12N3O8P + 249 GMP C10H12N5O8P | cytosol | - | mRNA_Degradation_Complex_Enzyme_c | -
R_TU1G1R_1020_degradation | 241 ATP C10H12N5O13P3 + 1207 H2O + TU1G1R_1020 → 312 AMP C10H12N5O7P + 1207 H+ + 242 Phosphate + 242 ADP C10H12N5O10P2 + 302 UMP C9H11N2O9P + 142 CMP C9H12N3O8P + 209 GMP C10H12N5O8P | cytosol | - | mRNA_Degradation_Complex_Enzyme_c | -
R_TU1G1R_102_degradation | 213 ATP C10H12N5O13P3 + 1068 H2O + TU1G1R_102 → 315 AMP C10H12N5O7P + 1068 H+ + 214 Phosphate + 214 ADP C10H12N5O10P2 + 249 UMP C9H11N2O9P + 167 CMP C9H12N3O8P + 123 GMP C10H12N5O8P | cytosol | - | mRNA_Degradation_Complex_Enzyme_c | -
R_TU1G1R_1032_degradation | 172 ATP C10H12N5O13P3 + 862 H2O + TU1G1R_1032 → 214 AMP C10H12N5O7P + 862 H+ + 173 Phosphate + 173 ADP C10H12N5O10P2 + 235 UMP C9H11N2O9P + 90 CMP C9H12N3O8P + 150 GMP C10H12N5O8P | cytosol | - | mRNA_Degradation_Complex_Enzyme_c | -
R_TU1G1R_1034_degradation | 324 ATP C10H12N5O13P3 + 1619 H2O + TU1G1R_1034 → 418 AMP C10H12N5O7P + 1619 H+ + GTP C10H12N5O14P3 + 324 Phosphate + 324 ADP C10H12N5O10P2 + 385 UMP C9H11N2O9P + 213 CMP C9H12N3O8P + 279 GMP C10H12N5O8P | cytosol | - | mRNA_Degradation_Complex_Enzyme_c | -
R_TU1G1R_1036_degradation | 1435 ATP C10H12N5O13P3 + 7180 H2O + TU1G1R_1036 → 1924 AMP C10H12N5O7P + 7180 H+ + 1436 Phosphate + 1436 ADP C10H12N5O10P2 + 1735 UMP C9H11N2O9P + 912 CMP C9H12N3O8P + 1173 GMP C10H12N5O8P | cytosol | - | mRNA_Degradation_Complex_Enzyme_c | -
R_TU1G1R_1056_degradation | 679 ATP C10H12N5O13P3 + 3399 H2O + TU1G1R_1056 → 997 AMP C10H12N5O7P + 3399 H+ + 680 Phosphate + 680 ADP C10H12N5O10P2 + 746 UMP C9H11N2O9P + 412 CMP C9H12N3O8P + 564 GMP C10H12N5O8P | cytosol | - | mRNA_Degradation_Complex_Enzyme_c | -
R_TU1G1R_1084_degradation | 703 ATP C10H12N5O13P3 + 3520 H2O + TU1G1R_1084 → 926 AMP C10H12N5O7P + 3520 H+ + 704 Phosphate + 704 ADP C10H12N5O10P2 + 846 UMP C9H11N2O9P + 458 CMP C9H12N3O8P + 586 GMP C10H12N5O8P | cytosol | - | mRNA_Degradation_Complex_Enzyme_c | -
R_TU1G1R_1088_degradation | 975 ATP C10H12N5O13P3 + 4879 H2O + TU1G1R_1088 → 1346 AMP C10H12N5O7P + 4879 H+ + 976 Phosphate + 976 ADP C10H12N5O10P2 + 1142 UMP C9H11N2O9P + 671 CMP C9H12N3O8P + 744 GMP C10H12N5O8P | cytosol | - | mRNA_Degradation_Complex_Enzyme_c | -
R_TU1G1R_108_degradation | 256 ATP C10H12N5O13P3 + 1282 H2O + TU1G1R_108 → 322 AMP C10H12N5O7P + 1282 H+ + 257 Phosphate + 257 ADP C10H12N5O10P2 + 286 UMP C9H11N2O9P + 214 CMP C9H12N3O8P + 203 GMP C10H12N5O8P | cytosol | - | mRNA_Degradation_Complex_Enzyme_c | -
R_TU1G1R_1094_degradation | 493 ATP C10H12N5O13P3 + 2470 H2O + TU1G1R_1094 → 576 AMP C10H12N5O7P + 2470 H+ + 494 Phosphate + 494 ADP C10H12N5O10P2 + 614 UMP C9H11N2O9P + 340 CMP C9H12N3O8P + 446 GMP C10H12N5O8P | cytosol | - | mRNA_Degradation_Complex_Enzyme_c | -
R_TU1G1R_1098_degradation | 215 ATP C10H12N5O13P3 + 1079 H2O + TU1G1R_1098 → 219 AMP C10H12N5O7P + 1079 H+ + 216 Phosphate + 216 ADP C10H12N5O10P2 + 287 UMP C9H11N2O9P + 157 CMP C9H12N3O8P + 200 GMP C10H12N5O8P | cytosol | - | mRNA_Degradation_Complex_Enzyme_c | -
R_TU1G1R_1100_degradation | 498 ATP C10H12N5O13P3 + 2494 H2O + TU1G1R_1100 → 622 AMP C10H12N5O7P + 2494 H+ + 499 Phosphate + 499 ADP C10H12N5O10P2 + 606 UMP C9H11N2O9P + 305 CMP C9H12N3O8P + 462 GMP C10H12N5O8P | cytosol | - | mRNA_Degradation_Complex_Enzyme_c | -
R_TU1G1R_1102_degradation | 223 ATP C10H12N5O13P3 + 1117 H2O + TU1G1R_1102 → 305 AMP C10H12N5O7P + 1117 H+ + 224 Phosphate + 224 ADP C10H12N5O10P2 + 254 UMP C9H11N2O9P + 156 CMP C9H12N3O8P + 178 GMP C10H12N5O8P | cytosol | - | mRNA_Degradation_Complex_Enzyme_c | -
R_TU1G1R_1104_degradation | 427 ATP C10H12N5O13P3 + 2140 H2O + TU1G1R_1104 → 541 AMP C10H12N5O7P + 2140 H+ + 428 Phosphate + 428 ADP C10H12N5O10P2 + 534 UMP C9H11N2O9P + 285 CMP C9H12N3O8P + 352 GMP C10H12N5O8P | cytosol | - | mRNA_Degradation_Complex_Enzyme_c | -
R_TU1G1R_1110_degradation | 135 ATP C10H12N5O13P3 + 678 H2O + TU1G1R_1110 → 195 AMP C10H12N5O7P + 678 H+ + 136 Phosphate + 136 ADP C10H12N5O10P2 + 164 UMP C9H11N2O9P + 82 CMP C9H12N3O8P + 101 GMP C10H12N5O8P | cytosol | - | mRNA_Degradation_Complex_Enzyme_c | -
R_TU1G1R_1114_degradation | 254 ATP C10H12N5O13P3 + 1275 H2O + TU1G1R_1114 → 269 AMP C10H12N5O7P + 1275 H+ + 255 Phosphate + 255 ADP C10H12N5O10P2 + 423 UMP C9H11N2O9P + 141 CMP C9H12N3O8P + 187 GMP C10H12N5O8P | cytosol | - | mRNA_Degradation_Complex_Enzyme_c | -
R_TU1G1R_1118_degradation | 541 ATP C10H12N5O13P3 + 2705 H2O + TU1G1R_1118 → 678 AMP C10H12N5O7P + 2705 H+ + GTP C10H12N5O14P3 + 541 Phosphate + 541 ADP C10H12N5O10P2 + 655 UMP C9H11N2O9P + 335 CMP C9H12N3O8P + 496 GMP C10H12N5O8P | cytosol | - | mRNA_Degradation_Complex_Enzyme_c | -
R_TU1G1R_1120_degradation | 301 ATP C10H12N5O13P3 + 1508 H2O + TU1G1R_1120 → 348 AMP C10H12N5O7P + 1508 H+ + 302 Phosphate + 302 ADP C10H12N5O10P2 + 415 UMP C9H11N2O9P + 214 CMP C9H12N3O8P + 229 GMP C10H12N5O8P | cytosol | - | mRNA_Degradation_Complex_Enzyme_c | -
R_TU1G1R_1126_degradation | 323 ATP C10H12N5O13P3 + 1615 H2O + TU1G1R_1126 → 357 AMP C10H12N5O7P + 1615 H+ + GTP C10H12N5O14P3 + 323 Phosphate + 323 ADP C10H12N5O10P2 + 430 UMP C9H11N2O9P + 240 CMP C9H12N3O8P + 265 GMP C10H12N5O8P | cytosol | - | mRNA_Degradation_Complex_Enzyme_c | -
R_TU1G1R_1128_degradation | 523 ATP C10H12N5O13P3 + 2617 H2O + TU1G1R_1128 → 697 AMP C10H12N5O7P + 2617 H+ + 524 Phosphate + 524 ADP C10H12N5O10P2 + 593 UMP C9H11N2O9P + 387 CMP C9H12N3O8P + 416 GMP C10H12N5O8P | cytosol | - | mRNA_Degradation_Complex_Enzyme_c | -
R_TU1G1R_1142_degradation | 100 ATP C10H12N5O13P3 + 505 H2O + TU1G1R_1142 → 139 AMP C10H12N5O7P + 505 H+ + 101 Phosphate + 101 ADP C10H12N5O10P2 + 121 UMP C9H11N2O9P + 58 CMP C9H12N3O8P + 86 GMP C10H12N5O8P | cytosol | - | mRNA_Degradation_Complex_Enzyme_c | -
R_TU1G1R_1150_degradation | 61 ATP C10H12N5O13P3 + 307 H2O + TU1G1R_1150 → 89 AMP C10H12N5O7P + 307 H+ + 62 Phosphate + 62 ADP C10H12N5O10P2 + 62 UMP C9H11N2O9P + 52 CMP C9H12N3O8P + 42 GMP C10H12N5O8P | cytosol | - | mRNA_Degradation_Complex_Enzyme_c | -
R_TU1G1R_1156_degradation | 310 ATP C10H12N5O13P3 + 1552 H2O + TU1G1R_1156 → 263 AMP C10H12N5O7P + 1552 H+ + 311 Phosphate + 311 ADP C10H12N5O10P2 + 479 UMP C9H11N2O9P + 191 CMP C9H12N3O8P + 308 GMP C10H12N5O8P | cytosol | - | mRNA_Degradation_Complex_Enzyme_c | -
R_TU1G1R_1160_degradation | 957 ATP C10H12N5O13P3 + 4790 H2O + TU1G1R_1160 → 1352 AMP C10H12N5O7P + 4790 H+ + 958 Phosphate + 958 ADP C10H12N5O10P2 + 1106 UMP C9H11N2O9P + 631 CMP C9H12N3O8P + 743 GMP C10H12N5O8P | cytosol | - | mRNA_Degradation_Complex_Enzyme_c | -
R_TU1G1R_1176_degradation | 176 ATP C10H12N5O13P3 + 884 H2O + TU1G1R_1176 → 262 AMP C10H12N5O7P + 884 H+ + 177 Phosphate + 177 ADP C10H12N5O10P2 + 196 UMP C9H11N2O9P + 115 CMP C9H12N3O8P + 134 GMP C10H12N5O8P | cytosol | - | mRNA_Degradation_Complex_Enzyme_c | -
R_TU1G1R_1178_degradation | 285 ATP C10H12N5O13P3 + 1424 H2O + TU1G1R_1178 → 351 AMP C10H12N5O7P + 1424 H+ + GTP C10H12N5O14P3 + 285 Phosphate + 285 ADP C10H12N5O10P2 + 350 UMP C9H11N2O9P + 181 CMP C9H12N3O8P + 257 GMP C10H12N5O8P | cytosol | - | mRNA_Degradation_Complex_Enzyme_c | -
R_TU1G1R_1180_degradation | 307 ATP C10H12N5O13P3 + 1540 H2O + TU1G1R_1180 → 417 AMP C10H12N5O7P + 1540 H+ + 308 Phosphate + 308 ADP C10H12N5O10P2 + 348 UMP C9H11N2O9P + 200 CMP C9H12N3O8P + 267 GMP C10H12N5O8P | cytosol | - | mRNA_Degradation_Complex_Enzyme_c | -
R_TU1G1R_1182_degradation | 67 ATP C10H12N5O13P3 + 340 H2O + TU1G1R_1182 → 94 AMP C10H12N5O7P + 340 H+ + 68 Phosphate + 68 ADP C10H12N5O10P2 + 75 UMP C9H11N2O9P + 54 CMP C9H12N3O8P + 49 GMP C10H12N5O8P | cytosol | - | mRNA_Degradation_Complex_Enzyme_c | -
R_TU1G1R_1186_degradation | 238 ATP C10H12N5O13P3 + 1195 H2O + TU1G1R_1186 → 338 AMP C10H12N5O7P + 1195 H+ + 239 Phosphate + 239 ADP C10H12N5O10P2 + 278 UMP C9H11N2O9P + 145 CMP C9H12N3O8P + 195 GMP C10H12N5O8P | cytosol | - | mRNA_Degradation_Complex_Enzyme_c | -
R_TU1G1R_1190_degradation | 315 ATP C10H12N5O13P3 + 1579 H2O + TU1G1R_1190 → 422 AMP C10H12N5O7P + 1579 H+ + 316 Phosphate + 316 ADP C10H12N5O10P2 + 376 UMP C9H11N2O9P + 184 CMP C9H12N3O8P + 281 GMP C10H12N5O8P | cytosol | - | mRNA_Degradation_Complex_Enzyme_c | -
R_TU1G1R_1194_degradation | 195 ATP C10H12N5O13P3 + 978 H2O + TU1G1R_1194 → 222 AMP C10H12N5O7P + 978 H+ + 196 Phosphate + 196 ADP C10H12N5O10P2 + 235 UMP C9H11N2O9P + 121 CMP C9H12N3O8P + 204 GMP C10H12N5O8P | cytosol | - | mRNA_Degradation_Complex_Enzyme_c | -
R_TU1G1R_1210_degradation | 233 ATP C10H12N5O13P3 + 1169 H2O + TU1G1R_1210 → 320 AMP C10H12N5O7P + 1169 H+ + 234 Phosphate + 234 ADP C10H12N5O10P2 + 281 UMP C9H11N2O9P + 164 CMP C9H12N3O8P + 170 GMP C10H12N5O8P | cytosol | - | mRNA_Degradation_Complex_Enzyme_c | -
R_TU1G1R_1216_degradation | 261 ATP C10H12N5O13P3 + 1308 H2O + TU1G1R_1216 → 300 AMP C10H12N5O7P + 1308 H+ + 262 Phosphate + 262 ADP C10H12N5O10P2 + 291 UMP C9H11N2O9P + 172 CMP C9H12N3O8P + 283 GMP C10H12N5O8P | cytosol | - | mRNA_Degradation_Complex_Enzyme_c | -
R_TU1G1R_1218_degradation | 278 ATP C10H12N5O13P3 + 1394 H2O + TU1G1R_1218 → 372 AMP C10H12N5O7P + 1394 H+ + 279 Phosphate + 279 ADP C10H12N5O10P2 + 328 UMP C9H11N2O9P + 158 CMP C9H12N3O8P + 257 GMP C10H12N5O8P | cytosol | - | mRNA_Degradation_Complex_Enzyme_c | -
R_TU1G1R_1224_degradation | 338 ATP C10H12N5O13P3 + 1694 H2O + TU1G1R_1224 → 389 AMP C10H12N5O7P + 1694 H+ + 339 Phosphate + 339 ADP C10H12N5O10P2 + 477 UMP C9H11N2O9P + 234 CMP C9H12N3O8P + 255 GMP C10H12N5O8P | cytosol | - | mRNA_Degradation_Complex_Enzyme_c | -
R_TU1G1R_1226_degradation | 209 ATP C10H12N5O13P3 + 1049 H2O + TU1G1R_1226 → 283 AMP C10H12N5O7P + 1049 H+ + 210 Phosphate + 210 ADP C10H12N5O10P2 + 261 UMP C9H11N2O9P + 128 CMP C9H12N3O8P + 167 GMP C10H12N5O8P | cytosol | - | mRNA_Degradation_Complex_Enzyme_c | -
R_TU1G1R_1232_degradation | 553 ATP C10H12N5O13P3 + 2768 H2O + TU1G1R_1232 → 734 AMP C10H12N5O7P + 2768 H+ + 554 Phosphate + 554 ADP C10H12N5O10P2 + 614 UMP C9H11N2O9P + 327 CMP C9H12N3O8P + 539 GMP C10H12N5O8P | cytosol | - | mRNA_Degradation_Complex_Enzyme_c | -
R_TU1G1R_1234_degradation | 1413 ATP C10H12N5O13P3 + 7062 H2O + TU1G1R_1234 → 1726 AMP C10H12N5O7P + 7062 H+ + GTP C10H12N5O14P3 + 1413 Phosphate + 1413 ADP C10H12N5O10P2 + 1665 UMP C9H11N2O9P + 989 CMP C9H12N3O8P + 1269 GMP C10H12N5O8P | cytosol | - | mRNA_Degradation_Complex_Enzyme_c | -
R_TU1G1R_1248_degradation | 650 ATP C10H12N5O13P3 + 3254 H2O + TU1G1R_1248 → 891 AMP C10H12N5O7P + 3254 H+ + 651 Phosphate + 651 ADP C10H12N5O10P2 + 697 UMP C9H11N2O9P + 465 CMP C9H12N3O8P + 550 GMP C10H12N5O8P | cytosol | - | mRNA_Degradation_Complex_Enzyme_c | -
R_TU1G1R_1250_degradation | 399 ATP C10H12N5O13P3 + 1992 H2O + TU1G1R_1250 → 471 AMP C10H12N5O7P + 1992 H+ + GTP C10H12N5O14P3 + 399 Phosphate + 399 ADP C10H12N5O10P2 + 497 UMP C9H11N2O9P + 226 CMP C9H12N3O8P + 399 GMP C10H12N5O8P | cytosol | - | mRNA_Degradation_Complex_Enzyme_c | -
R_TU1G1R_1252_degradation | 398 ATP C10H12N5O13P3 + 1994 H2O + TU1G1R_1252 → 504 AMP C10H12N5O7P + 1994 H+ + 399 Phosphate + 399 ADP C10H12N5O10P2 + 527 UMP C9H11N2O9P + 224 CMP C9H12N3O8P + 340 GMP C10H12N5O8P | cytosol | - | mRNA_Degradation_Complex_Enzyme_c | -
R_TU1G1R_1260_degradation | 135 ATP C10H12N5O13P3 + 678 H2O + TU1G1R_1260 → 166 AMP C10H12N5O7P + 678 H+ + 136 Phosphate + 136 ADP C10H12N5O10P2 + 183 UMP C9H11N2O9P + 76 CMP C9H12N3O8P + 117 GMP C10H12N5O8P | cytosol | - | mRNA_Degradation_Complex_Enzyme_c | -
R_TU1G1R_1262_degradation | 388 ATP C10H12N5O13P3 + 1945 H2O + TU1G1R_1262 → 508 AMP C10H12N5O7P + 1945 H+ + 389 Phosphate + 389 ADP C10H12N5O10P2 + 432 UMP C9H11N2O9P + 269 CMP C9H12N3O8P + 347 GMP C10H12N5O8P | cytosol | - | mRNA_Degradation_Complex_Enzyme_c | -
R_TU1G1R_1264_degradation | 172 ATP C10H12N5O13P3 + 865 H2O + TU1G1R_1264 → 232 AMP C10H12N5O7P + 865 H+ + 173 Phosphate + 173 ADP C10H12N5O10P2 + 199 UMP C9H11N2O9P + 127 CMP C9H12N3O8P + 134 GMP C10H12N5O8P | cytosol | - | mRNA_Degradation_Complex_Enzyme_c | -
R_TU1G1R_1270_degradation | 912 ATP C10H12N5O13P3 + 4565 H2O + TU1G1R_1270 → 1212 AMP C10H12N5O7P + 4565 H+ + 913 Phosphate + 913 ADP C10H12N5O10P2 + 1068 UMP C9H11N2O9P + 593 CMP C9H12N3O8P + 779 GMP C10H12N5O8P | cytosol | - | mRNA_Degradation_Complex_Enzyme_c | -
R_TU1G1R_1276_degradation | 218 ATP C10H12N5O13P3 + 1094 H2O + TU1G1R_1276 → 269 AMP C10H12N5O7P + 1094 H+ + 219 Phosphate + 219 ADP C10H12N5O10P2 + 253 UMP C9H11N2O9P + 161 CMP C9H12N3O8P + 192 GMP C10H12N5O8P | cytosol | - | mRNA_Degradation_Complex_Enzyme_c | -
R_TU1G1R_1278_degradation | 386 ATP C10H12N5O13P3 + 1927 H2O + TU1G1R_1278 → 471 AMP C10H12N5O7P + 1927 H+ + 386 Phosphate + 386 ADP C10H12N5O10P2 + 424 UMP C9H11N2O9P + 323 CMP C9H12N3O8P + UTP C9H11N2O15P3 + 323 GMP C10H12N5O8P | cytosol | - | mRNA_Degradation_Complex_Enzyme_c | -
R_TU1G1R_1290_degradation | 226 ATP C10H12N5O13P3 + 1132 H2O + TU1G1R_1290 → 320 AMP C10H12N5O7P + 1132 H+ + 227 Phosphate + 227 ADP C10H12N5O10P2 + 311 UMP C9H11N2O9P + 145 CMP C9H12N3O8P + 129 GMP C10H12N5O8P | cytosol | - | mRNA_Degradation_Complex_Enzyme_c | -
R_TU1G1R_1304_degradation | 360 ATP C10H12N5O13P3 + 1804 H2O + TU1G1R_1304 → 516 AMP C10H12N5O7P + 1804 H+ + 361 Phosphate + 361 ADP C10H12N5O10P2 + 446 UMP C9H11N2O9P + 195 CMP C9H12N3O8P + 286 GMP C10H12N5O8P | cytosol | - | mRNA_Degradation_Complex_Enzyme_c | -
R_TU1G1R_1306_degradation | 753 ATP C10H12N5O13P3 + 3769 H2O + TU1G1R_1306 → 976 AMP C10H12N5O7P + 3769 H+ + 754 Phosphate + 754 ADP C10H12N5O10P2 + 833 UMP C9H11N2O9P + 545 CMP C9H12N3O8P + 661 GMP C10H12N5O8P | cytosol | - | mRNA_Degradation_Complex_Enzyme_c | -
R_TU1G1R_130_degradation | 319 ATP C10H12N5O13P3 + 1600 H2O + TU1G1R_130 → 380 AMP C10H12N5O7P + 1600 H+ + 320 Phosphate + 320 ADP C10H12N5O10P2 + 386 UMP C9H11N2O9P + 263 CMP C9H12N3O8P + 251 GMP C10H12N5O8P | cytosol | - | mRNA_Degradation_Complex_Enzyme_c | -
R_TU1G1R_1312_degradation | 1197 ATP C10H12N5O13P3 + 5988 H2O + TU1G1R_1312 → 1679 AMP C10H12N5O7P + 5988 H+ + 1198 Phosphate + 1198 ADP C10H12N5O10P2 + 1341 UMP C9H11N2O9P + 830 CMP C9H12N3O8P + 940 GMP C10H12N5O8P | cytosol | - | mRNA_Degradation_Complex_Enzyme_c | -
R_TU1G1R_1318_degradation | 477 ATP C10H12N5O13P3 + 2388 H2O + TU1G1R_1318 → 581 AMP C10H12N5O7P + 2388 H+ + 478 Phosphate + 478 ADP C10H12N5O10P2 + 603 UMP C9H11N2O9P + 323 CMP C9H12N3O8P + 403 GMP C10H12N5O8P | cytosol | - | mRNA_Degradation_Complex_Enzyme_c | -
R_TU1G1R_1324_degradation | 735 ATP C10H12N5O13P3 + 3672 H2O + TU1G1R_1324 → 927 AMP C10H12N5O7P + 3672 H+ + 735 Phosphate + 735 ADP C10H12N5O10P2 + 926 UMP C9H11N2O9P + 459 CMP C9H12N3O8P + UTP C9H11N2O15P3 + 625 GMP C10H12N5O8P | cytosol | - | mRNA_Degradation_Complex_Enzyme_c | -
R_TU1G1R_1326_degradation | 42 ATP C10H12N5O13P3 + 213 H2O + TU1G1R_1326 → 63 AMP C10H12N5O7P + 213 H+ + 43 Phosphate + 43 ADP C10H12N5O10P2 + 45 UMP C9H11N2O9P + 25 CMP C9H12N3O8P + 37 GMP C10H12N5O8P | cytosol | - | mRNA_Degradation_Complex_Enzyme_c | -
R_TU1G1R_1330_degradation | 235 ATP C10H12N5O13P3 + 1180 H2O + TU1G1R_1330 → 269 AMP C10H12N5O7P + 1180 H+ + 236 Phosphate + 236 ADP C10H12N5O10P2 + 343 UMP C9H11N2O9P + 118 CMP C9H12N3O8P + 214 GMP C10H12N5O8P | cytosol | - | mRNA_Degradation_Complex_Enzyme_c | -
R_TU1G1R_1334_degradation | 791 ATP C10H12N5O13P3 + 3959 H2O + TU1G1R_1334 → 1015 AMP C10H12N5O7P + 3959 H+ + 792 Phosphate + 792 ADP C10H12N5O10P2 + 949 UMP C9H11N2O9P + 516 CMP C9H12N3O8P + 687 GMP C10H12N5O8P | cytosol | - | mRNA_Degradation_Complex_Enzyme_c | -
R_TU1G1R_1378_degradation | 658 ATP C10H12N5O13P3 + 3292 H2O + TU1G1R_1378 → 785 AMP C10H12N5O7P + 3292 H+ + 659 Phosphate + 659 ADP C10H12N5O10P2 + 819 UMP C9H11N2O9P + 455 CMP C9H12N3O8P + 574 GMP C10H12N5O8P | cytosol | - | mRNA_Degradation_Complex_Enzyme_c | -
R_TU1G1R_1380_degradation | 118 ATP C10H12N5O13P3 + 592 H2O + TU1G1R_1380 → 177 AMP C10H12N5O7P + 592 H+ + 119 Phosphate + 119 ADP C10H12N5O10P2 + 138 UMP C9H11N2O9P + 64 CMP C9H12N3O8P + 94 GMP C10H12N5O8P | cytosol | - | mRNA_Degradation_Complex_Enzyme_c | -
R_TU1G1R_1382_degradation | 798 ATP C10H12N5O13P3 + 3993 H2O + TU1G1R_1382 → 1029 AMP C10H12N5O7P + 3993 H+ + 799 Phosphate + 799 ADP C10H12N5O10P2 + 887 UMP C9H11N2O9P + 604 CMP C9H12N3O8P + 674 GMP C10H12N5O8P | cytosol | - | mRNA_Degradation_Complex_Enzyme_c | -
R_TU1G1R_1392_degradation | 973 ATP C10H12N5O13P3 + 4868 H2O + TU1G1R_1392 → 1187 AMP C10H12N5O7P + 4868 H+ + 974 Phosphate + 974 ADP C10H12N5O10P2 + 1114 UMP C9H11N2O9P + 793 CMP C9H12N3O8P + 800 GMP C10H12N5O8P | cytosol | - | mRNA_Degradation_Complex_Enzyme_c | -
R_TU1G1R_1400_degradation | 795 ATP C10H12N5O13P3 + 3980 H2O + TU1G1R_1400 → 1003 AMP C10H12N5O7P + 3980 H+ + 796 Phosphate + 796 ADP C10H12N5O10P2 + 943 UMP C9H11N2O9P + 558 CMP C9H12N3O8P + 680 GMP C10H12N5O8P | cytosol | - | mRNA_Degradation_Complex_Enzyme_c | -
R_TU1G1R_1402_degradation | 649 ATP C10H12N5O13P3 + 3247 H2O + TU1G1R_1402 → 800 AMP C10H12N5O7P + 3247 H+ + 650 Phosphate + 650 ADP C10H12N5O10P2 + 842 UMP C9H11N2O9P + 466 CMP C9H12N3O8P + 489 GMP C10H12N5O8P | cytosol | - | mRNA_Degradation_Complex_Enzyme_c | -
R_TU1G1R_1404_degradation | 235 ATP C10H12N5O13P3 + 1177 H2O + TU1G1R_1404 → 337 AMP C10H12N5O7P + 1177 H+ + 236 Phosphate + 236 ADP C10H12N5O10P2 + 274 UMP C9H11N2O9P + 163 CMP C9H12N3O8P + 167 GMP C10H12N5O8P | cytosol | - | mRNA_Degradation_Complex_Enzyme_c | -
R_TU1G1R_1406_degradation | 256 ATP C10H12N5O13P3 + 1285 H2O + TU1G1R_1406 → 318 AMP C10H12N5O7P + 1285 H+ + 257 Phosphate + 257 ADP C10H12N5O10P2 + 304 UMP C9H11N2O9P + 186 CMP C9H12N3O8P + 220 GMP C10H12N5O8P | cytosol | - | mRNA_Degradation_Complex_Enzyme_c | -
R_TU1G1R_140_degradation | 87 ATP C10H12N5O13P3 + 440 H2O + TU1G1R_140 → 135 AMP C10H12N5O7P + 440 H+ + 88 Phosphate + 88 ADP C10H12N5O10P2 + 82 UMP C9H11N2O9P + 80 CMP C9H12N3O8P + 55 GMP C10H12N5O8P | cytosol | - | mRNA_Degradation_Complex_Enzyme_c | -
R_TU1G1R_1412_degradation | 358 ATP C10H12N5O13P3 + 1792 H2O + TU1G1R_1412 → 490 AMP C10H12N5O7P + 1792 H+ + 359 Phosphate + 359 ADP C10H12N5O10P2 + 395 UMP C9H11N2O9P + 230 CMP C9H12N3O8P + 318 GMP C10H12N5O8P | cytosol | - | mRNA_Degradation_Complex_Enzyme_c | -
R_TU1G1R_1414_degradation | 928 ATP C10H12N5O13P3 + 4642 H2O + TU1G1R_1414 → 1107 AMP C10H12N5O7P + 4642 H+ + 929 Phosphate + 929 ADP C10H12N5O10P2 + 1089 UMP C9H11N2O9P + 709 CMP C9H12N3O8P + 808 GMP C10H12N5O8P | cytosol | - | mRNA_Degradation_Complex_Enzyme_c | -
R_TU1G1R_1418_degradation | 203 ATP C10H12N5O13P3 + 1019 H2O + TU1G1R_1418 → 288 AMP C10H12N5O7P + 1019 H+ + 204 Phosphate + 204 ADP C10H12N5O10P2 + 243 UMP C9H11N2O9P + 153 CMP C9H12N3O8P + 131 GMP C10H12N5O8P | cytosol | - | mRNA_Degradation_Complex_Enzyme_c | -
R_TU1G1R_1428_degradation | 234 ATP C10H12N5O13P3 + 1173 H2O + TU1G1R_1428 → 324 AMP C10H12N5O7P + 1173 H+ + 235 Phosphate + 235 ADP C10H12N5O10P2 + 285 UMP C9H11N2O9P + 137 CMP C9H12N3O8P + 192 GMP C10H12N5O8P | cytosol | - | mRNA_Degradation_Complex_Enzyme_c | -
R_TU1G1R_1434_degradation | 626 ATP C10H12N5O13P3 + 3133 H2O + TU1G1R_1434 → 888 AMP C10H12N5O7P + 3133 H+ + 627 Phosphate + 627 ADP C10H12N5O10P2 + 804 UMP C9H11N2O9P + 345 CMP C9H12N3O8P + 469 GMP C10H12N5O8P | cytosol | - | mRNA_Degradation_Complex_Enzyme_c | -
R_TU1G1R_1450_degradation | 437 ATP C10H12N5O13P3 + 2187 H2O + TU1G1R_1450 → 565 AMP C10H12N5O7P + 2187 H+ + 438 Phosphate + 438 ADP C10H12N5O10P2 + 553 UMP C9H11N2O9P + 261 CMP C9H12N3O8P + 370 GMP C10H12N5O8P | cytosol | - | mRNA_Degradation_Complex_Enzyme_c | -
R_TU1G1R_1454_degradation | 617 ATP C10H12N5O13P3 + 3090 H2O + TU1G1R_1454 → 819 AMP C10H12N5O7P + 3090 H+ + 618 Phosphate + 618 ADP C10H12N5O10P2 + 804 UMP C9H11N2O9P + 358 CMP C9H12N3O8P + 491 GMP C10H12N5O8P | cytosol | - | mRNA_Degradation_Complex_Enzyme_c | -
R_TU1G1R_1482_degradation | 732 ATP C10H12N5O13P3 + 3664 H2O + TU1G1R_1482 → 918 AMP C10H12N5O7P + 3664 H+ + 733 Phosphate + 733 ADP C10H12N5O10P2 + 977 UMP C9H11N2O9P + 436 CMP C9H12N3O8P + 600 GMP C10H12N5O8P | cytosol | - | mRNA_Degradation_Complex_Enzyme_c | -
R_TU1G1R_1484_degradation | 1476 ATP C10H12N5O13P3 + 7385 H2O + TU1G1R_1484 → 1821 AMP C10H12N5O7P + 7385 H+ + 1477 Phosphate + 1477 ADP C10H12N5O10P2 + 1660 UMP C9H11N2O9P + 1050 CMP C9H12N3O8P + 1377 GMP C10H12N5O8P | cytosol | - | mRNA_Degradation_Complex_Enzyme_c | -
R_TU1G1R_1486_degradation | 314 ATP C10H12N5O13P3 + 1574 H2O + TU1G1R_1486 → 423 AMP C10H12N5O7P + 1574 H+ + 315 Phosphate + 315 ADP C10H12N5O10P2 + 363 UMP C9H11N2O9P + 218 CMP C9H12N3O8P + 255 GMP C10H12N5O8P | cytosol | - | mRNA_Degradation_Complex_Enzyme_c | -
R_TU1G1R_1490_degradation | 613 ATP C10H12N5O13P3 + 3069 H2O + TU1G1R_1490 → 819 AMP C10H12N5O7P + 3069 H+ + 614 Phosphate + 614 ADP C10H12N5O10P2 + 730 UMP C9H11N2O9P + 408 CMP C9H12N3O8P + 498 GMP C10H12N5O8P | cytosol | - | mRNA_Degradation_Complex_Enzyme_c | -
R_TU1G1R_1492_degradation | 684 ATP C10H12N5O13P3 + 3425 H2O + TU1G1R_1492 → 997 AMP C10H12N5O7P + 3425 H+ + 685 Phosphate + 685 ADP C10H12N5O10P2 + 824 UMP C9H11N2O9P + 413 CMP C9H12N3O8P + 506 GMP C10H12N5O8P | cytosol | - | mRNA_Degradation_Complex_Enzyme_c | -
R_TU1G1R_1494_degradation | 154 ATP C10H12N5O13P3 + 775 H2O + TU1G1R_1494 → 159 AMP C10H12N5O7P + 775 H+ + 155 Phosphate + 155 ADP C10H12N5O10P2 + 246 UMP C9H11N2O9P + 106 CMP C9H12N3O8P + 109 GMP C10H12N5O8P | cytosol | - | mRNA_Degradation_Complex_Enzyme_c | -
R_TU1G1R_14_degradation | 1149 ATP C10H12N5O13P3 + 5748 H2O + TU1G1R_14 → 1559 AMP C10H12N5O7P + 5748 H+ + 1150 Phosphate + 1150 ADP C10H12N5O10P2 + 1420 UMP C9H11N2O9P + 690 CMP C9H12N3O8P + 929 GMP C10H12N5O8P | cytosol | - | mRNA_Degradation_Complex_Enzyme_c | -
R_TU1G1R_1502_degradation | 896 ATP C10H12N5O13P3 + 4482 H2O + TU1G1R_1502 → 1103 AMP C10H12N5O7P + 4482 H+ + 897 Phosphate + 897 ADP C10H12N5O10P2 + 1208 UMP C9H11N2O9P + 544 CMP C9H12N3O8P + 730 GMP C10H12N5O8P | cytosol | - | mRNA_Degradation_Complex_Enzyme_c | -
R_TU1G1R_1510_degradation | 128 ATP C10H12N5O13P3 + 644 H2O + TU1G1R_1510 → 160 AMP C10H12N5O7P + 644 H+ + 129 Phosphate + 129 ADP C10H12N5O10P2 + 146 UMP C9H11N2O9P + 98 CMP C9H12N3O8P + 111 GMP C10H12N5O8P | cytosol | - | mRNA_Degradation_Complex_Enzyme_c | -
R_TU1G1R_1512_degradation | 91 ATP C10H12N5O13P3 + 457 H2O + TU1G1R_1512 → 131 AMP C10H12N5O7P + 457 H+ + 92 Phosphate + 92 ADP C10H12N5O10P2 + 85 UMP C9H11N2O9P + 68 CMP C9H12N3O8P + 81 GMP C10H12N5O8P | cytosol | - | mRNA_Degradation_Complex_Enzyme_c | -
R_TU1G1R_1518_degradation | 553 ATP C10H12N5O13P3 + 2768 H2O + TU1G1R_1518 → 737 AMP C10H12N5O7P + 2768 H+ + 554 Phosphate + 554 ADP C10H12N5O10P2 + 647 UMP C9H11N2O9P + 351 CMP C9H12N3O8P + 479 GMP C10H12N5O8P | cytosol | - | mRNA_Degradation_Complex_Enzyme_c | -
R_TU1G1R_1520_degradation | 1107 ATP C10H12N5O13P3 + 5537 H2O + TU1G1R_1520 → 1494 AMP C10H12N5O7P + 5537 H+ + 1108 Phosphate + 1108 ADP C10H12N5O10P2 + 1413 UMP C9H11N2O9P + 791 CMP C9H12N3O8P + 731 GMP C10H12N5O8P | cytosol | - | mRNA_Degradation_Complex_Enzyme_c | -
R_TU1G1R_1522_degradation | 682 ATP C10H12N5O13P3 + 3415 H2O + TU1G1R_1522 → 919 AMP C10H12N5O7P + 3415 H+ + 683 Phosphate + 683 ADP C10H12N5O10P2 + 849 UMP C9H11N2O9P + 448 CMP C9H12N3O8P + 516 GMP C10H12N5O8P | cytosol | - | mRNA_Degradation_Complex_Enzyme_c | -
R_TU1G1R_1526_degradation | 779 ATP C10H12N5O13P3 + 3900 H2O + TU1G1R_1526 → 1101 AMP C10H12N5O7P + 3900 H+ + 780 Phosphate + 780 ADP C10H12N5O10P2 + 949 UMP C9H11N2O9P + 497 CMP C9H12N3O8P + 573 GMP C10H12N5O8P | cytosol | - | mRNA_Degradation_Complex_Enzyme_c | -
R_TU1G1R_1528_degradation | 255 ATP C10H12N5O13P3 + 1278 H2O + TU1G1R_1528 → 376 AMP C10H12N5O7P + 1278 H+ + 256 Phosphate + 256 ADP C10H12N5O10P2 + 285 UMP C9H11N2O9P + 156 CMP C9H12N3O8P + 205 GMP C10H12N5O8P | cytosol | - | mRNA_Degradation_Complex_Enzyme_c | -
R_TU1G1R_1534_degradation | 234 ATP C10H12N5O13P3 + 1173 H2O + TU1G1R_1534 → 308 AMP C10H12N5O7P + 1173 H+ + 235 Phosphate + 235 ADP C10H12N5O10P2 + 315 UMP C9H11N2O9P + 133 CMP C9H12N3O8P + 182 GMP C10H12N5O8P | cytosol | - | mRNA_Degradation_Complex_Enzyme_c | -
R_TU1G1R_1540_degradation | 1416 ATP C10H12N5O13P3 + 7082 H2O + TU1G1R_1540 → 1918 AMP C10H12N5O7P + 7082 H+ + 1417 Phosphate + 1417 ADP C10H12N5O10P2 + 1737 UMP C9H11N2O9P + 868 CMP C9H12N3O8P + 1142 GMP C10H12N5O8P | cytosol | - | mRNA_Degradation_Complex_Enzyme_c | -
R_TU1G1R_1560_degradation | 279 ATP C10H12N5O13P3 + 1397 H2O + TU1G1R_1560 → 387 AMP C10H12N5O7P + 1397 H+ + 280 Phosphate + 280 ADP C10H12N5O10P2 + 379 UMP C9H11N2O9P + 151 CMP C9H12N3O8P + 200 GMP C10H12N5O8P | cytosol | - | mRNA_Degradation_Complex_Enzyme_c | -
R_TU1G1R_1568_degradation | 336 ATP C10H12N5O13P3 + 1683 H2O + TU1G1R_1568 → 434 AMP C10H12N5O7P + 1683 H+ + 337 Phosphate + 337 ADP C10H12N5O10P2 + 393 UMP C9H11N2O9P + 256 CMP C9H12N3O8P + 263 GMP C10H12N5O8P | cytosol | - | mRNA_Degradation_Complex_Enzyme_c | -
R_TU1G1R_156_degradation | 434 ATP C10H12N5O13P3 + 2173 H2O + TU1G1R_156 → 617 AMP C10H12N5O7P + 2173 H+ + 435 Phosphate + 435 ADP C10H12N5O10P2 + 468 UMP C9H11N2O9P + 321 CMP C9H12N3O8P + 332 GMP C10H12N5O8P | cytosol | - | mRNA_Degradation_Complex_Enzyme_c | -
R_TU1G1R_1574_degradation | 282 ATP C10H12N5O13P3 + 1413 H2O + TU1G1R_1574 → 369 AMP C10H12N5O7P + 1413 H+ + 283 Phosphate + 283 ADP C10H12N5O10P2 + 357 UMP C9H11N2O9P + 186 CMP C9H12N3O8P + 218 GMP C10H12N5O8P | cytosol | - | mRNA_Degradation_Complex_Enzyme_c | -
R_TU1G1R_1576_degradation | 1573 ATP C10H12N5O13P3 + 7870 H2O + TU1G1R_1576 → 1939 AMP C10H12N5O7P + 7870 H+ + 1574 Phosphate + 1574 ADP C10H12N5O10P2 + 1786 UMP C9H11N2O9P + 1156 CMP C9H12N3O8P + 1415 GMP C10H12N5O8P | cytosol | - | mRNA_Degradation_Complex_Enzyme_c | -
R_TU1G1R_1578_degradation | 832 ATP C10H12N5O13P3 + 4162 H2O + TU1G1R_1578 → 1092 AMP C10H12N5O7P + 4162 H+ + 833 Phosphate + 833 ADP C10H12N5O10P2 + 969 UMP C9H11N2O9P + 578 CMP C9H12N3O8P + 690 GMP C10H12N5O8P | cytosol | - | mRNA_Degradation_Complex_Enzyme_c | -
R_TU1G1R_1582_degradation | 2281 ATP C10H12N5O13P3 + 11407 H2O + TU1G1R_1582 → 3039 AMP C10H12N5O7P + 11407 H+ + 2282 Phosphate + 2282 ADP C10H12N5O10P2 + 2763 UMP C9H11N2O9P + 1362 CMP C9H12N3O8P + 1961 GMP C10H12N5O8P | cytosol | - | mRNA_Degradation_Complex_Enzyme_c | -
R_TU1G1R_158_degradation | 555 ATP C10H12N5O13P3 + 2778 H2O + TU1G1R_158 → 722 AMP C10H12N5O7P + 2778 H+ + 556 Phosphate + 556 ADP C10H12N5O10P2 + 631 UMP C9H11N2O9P + 385 CMP C9H12N3O8P + 484 GMP C10H12N5O8P | cytosol | - | mRNA_Degradation_Complex_Enzyme_c | -
R_TU1G1R_1596_degradation | 415 ATP C10H12N5O13P3 + 2080 H2O + TU1G1R_1596 → 505 AMP C10H12N5O7P + 2080 H+ + 416 Phosphate + 416 ADP C10H12N5O10P2 + 463 UMP C9H11N2O9P + 346 CMP C9H12N3O8P + 350 GMP C10H12N5O8P | cytosol | - | mRNA_Degradation_Complex_Enzyme_c | -
R_TU1G1R_1602_degradation | 342 ATP C10H12N5O13P3 + 1713 H2O + TU1G1R_1602 → 465 AMP C10H12N5O7P + 1713 H+ + 343 Phosphate + 343 ADP C10H12N5O10P2 + 435 UMP C9H11N2O9P + 204 CMP C9H12N3O8P + 266 GMP C10H12N5O8P | cytosol | - | mRNA_Degradation_Complex_Enzyme_c | -
R_TU1G1R_1610_degradation | 267 ATP C10H12N5O13P3 + 1334 H2O + TU1G1R_1610 → 401 AMP C10H12N5O7P + 1334 H+ + 267 Phosphate + 267 ADP C10H12N5O10P2 + 299 UMP C9H11N2O9P + 186 CMP C9H12N3O8P + UTP C9H11N2O15P3 + 181 GMP C10H12N5O8P | cytosol | - | mRNA_Degradation_Complex_Enzyme_c | -
R_TU1G1R_1612_degradation | 716 ATP C10H12N5O13P3 + 3584 H2O + TU1G1R_1612 → 855 AMP C10H12N5O7P + 3584 H+ + 717 Phosphate + 717 ADP C10H12N5O10P2 + 958 UMP C9H11N2O9P + 518 CMP C9H12N3O8P + 536 GMP C10H12N5O8P | cytosol | - | mRNA_Degradation_Complex_Enzyme_c | -
R_TU1G1R_1614_degradation | 224 ATP C10H12N5O13P3 + 1124 H2O + TU1G1R_1614 → 289 AMP C10H12N5O7P + 1124 H+ + 225 Phosphate + 225 ADP C10H12N5O10P2 + 265 UMP C9H11N2O9P + 142 CMP C9H12N3O8P + 203 GMP C10H12N5O8P | cytosol | - | mRNA_Degradation_Complex_Enzyme_c | -
R_TU1G1R_1618_degradation | 545 ATP C10H12N5O13P3 + 2727 H2O + TU1G1R_1618 → 691 AMP C10H12N5O7P + 2727 H+ + 546 Phosphate + 546 ADP C10H12N5O10P2 + 670 UMP C9H11N2O9P + 343 CMP C9H12N3O8P + 477 GMP C10H12N5O8P | cytosol | - | mRNA_Degradation_Complex_Enzyme_c | -
R_TU1G1R_1620_degradation | 160 ATP C10H12N5O13P3 + 798 H2O + TU1G1R_1620 → 219 AMP C10H12N5O7P + 798 H+ + 160 Phosphate + 160 ADP C10H12N5O10P2 + 217 UMP C9H11N2O9P + 82 CMP C9H12N3O8P + UTP C9H11N2O15P3 + 120 GMP C10H12N5O8P | cytosol | - | mRNA_Degradation_Complex_Enzyme_c | -
R_TU1G1R_1622_degradation | 1555 ATP C10H12N5O13P3 + 7780 H2O + TU1G1R_1622 → 2119 AMP C10H12N5O7P + 7780 H+ + 1556 Phosphate + 1556 ADP C10H12N5O10P2 + 1953 UMP C9H11N2O9P + 884 CMP C9H12N3O8P + 1268 GMP C10H12N5O8P | cytosol | - | mRNA_Degradation_Complex_Enzyme_c | -
R_TU1G1R_1624_degradation | 168 ATP C10H12N5O13P3 + 842 H2O + TU1G1R_1624 → 226 AMP C10H12N5O7P + 842 H+ + 169 Phosphate + 169 ADP C10H12N5O10P2 + 216 UMP C9H11N2O9P + 101 CMP C9H12N3O8P + 130 GMP C10H12N5O8P | cytosol | - | mRNA_Degradation_Complex_Enzyme_c | -
R_TU1G1R_1626_degradation | 127 ATP C10H12N5O13P3 + 637 H2O + TU1G1R_1626 → 165 AMP C10H12N5O7P + 637 H+ + 128 Phosphate + 128 ADP C10H12N5O10P2 + 159 UMP C9H11N2O9P + 98 CMP C9H12N3O8P + 87 GMP C10H12N5O8P | cytosol | - | mRNA_Degradation_Complex_Enzyme_c | -
R_TU1G1R_1630_degradation | 325 ATP C10H12N5O13P3 + 1630 H2O + TU1G1R_1630 → 340 AMP C10H12N5O7P + 1630 H+ + 326 Phosphate + 326 ADP C10H12N5O10P2 + 475 UMP C9H11N2O9P + 231 CMP C9H12N3O8P + 258 GMP C10H12N5O8P | cytosol | - | mRNA_Degradation_Complex_Enzyme_c | -
R_TU1G1R_1632_degradation | 148 ATP C10H12N5O13P3 + 742 H2O + TU1G1R_1632 → 193 AMP C10H12N5O7P + 742 H+ + 149 Phosphate + 149 ADP C10H12N5O10P2 + 179 UMP C9H11N2O9P + 95 CMP C9H12N3O8P + 126 GMP C10H12N5O8P | cytosol | - | mRNA_Degradation_Complex_Enzyme_c | -
R_TU1G1R_164_degradation | 160 ATP C10H12N5O13P3 + 802 H2O + TU1G1R_164 → 212 AMP C10H12N5O7P + 802 H+ + 161 Phosphate + 161 ADP C10H12N5O10P2 + 191 UMP C9H11N2O9P + 111 CMP C9H12N3O8P + 127 GMP C10H12N5O8P | cytosol | - | mRNA_Degradation_Complex_Enzyme_c | -
R_TU1G1R_1694_degradation | 247 ATP C10H12N5O13P3 + 1237 H2O + TU1G1R_1694 → 311 AMP C10H12N5O7P + 1237 H+ + 248 Phosphate + 248 ADP C10H12N5O10P2 + 286 UMP C9H11N2O9P + 180 CMP C9H12N3O8P + 212 GMP C10H12N5O8P | cytosol | - | mRNA_Degradation_Complex_Enzyme_c | -

Subsystem: mRNA degradation